Lactobacillus taiwanensis strain 601y (Tjmoutinho/Lactobacillus): Porphyrin and chlorophyll metabolism
Organism: Lactobacillus taiwanensis
15 reactions and 1 gene.
The model file names no subsystems; reactions are grouped by the subsystem or pathway that their identifiers have in BiGG, VMH, KEGG or MetaCyc, so a group may be only a fragment of its pathway.

1. L-Glutamate:tRNA(Glu) ligase (AMP-forming), EC 6.1.1.17, 6.1.1.24
   ATP + L-Glutamate + tRNA-Glu → PPi + AMP + H+ + L-Glutamyl-tRNA-Glu  (cytosol)
   Genes: 508451_._7_._peg_._501

2. ATP:cobinamide Cobeta-adenosyltransferase, EC 2.5.1.17
   ATP + H+ + Cobinamide → Triphosphate + Adenosyl cobinamide  (cytosol)

3. Adenosyl cobinamide kinase, EC 2.7.1.156
   ATP + Adenosyl cobinamide → ADP + H+ + Adenosyl cobinamide phosphate  (cytosol)

4. Adenosyl cobinamide phosphate guanyltransferase, EC 2.7.7.62
   GTP + Adenosyl cobinamide phosphate → PPi + H+ + Adenosylcobinamide-GDP  (cytosol)

5. Adenosylcobalamin 5'-phosphate synthase, EC 2.7.8.26
   alpha-Ribazole + Adenosylcobinamide-GDP → H+ + GMP + Calomide  (cytosol)

6. Fe(II):oxygen oxidoreductase, EC 1.16.3.1
   2 H2O + 4 fe3 → O2 + 4 H+ + 4 Fe2+  (cytosol)

7. S-Adenosyl-L-methionine:uroporphyrin-III C-methyltransferase, EC 4.99.1.4
   Sirohydrochlorin + Fe2+ → 2 H+ + Siroheme  (cytosol)

8. protoheme ferro-lyase (protoporphyrin-forming), EC 4.99.1.1
   Heme + 2 H+ → Protoporphyrin + Fe2+  (cytosol)

9. Protoporphyrinogen-IX:oxygen oxidoreductase, EC 1.3.3.4
   6 H2O + 2 Protoporphyrin → 3 O2 + 2 ProtoporphyrinogenIX  (cytosol)

10. Coproporphyrinogen:oxygen oxidoreductase(decarboxylating), EC 1.3.3.3
   2 H2O + 2 CO2 + ProtoporphyrinogenIX → O2 + 2 H+ + CoproporphyrinogenIII  (cytosol)

11. Uroporphyrinogen-III carboxy-lyase, EC 4.1.1.37
   4 CO2 + CoproporphyrinogenIII → 4 H+ + UroporphyrinogenIII  (cytosol)

12. S-Adenosyl-L-methionine:uroporphyrin-III C-methyltransferase, EC 2.1.1.107
   2 S-Adenosyl-L-methionine + UroporphyrinogenIII → 2 S-Adenosyl-homocysteine + H+ + Precorrin 2  (cytosol)

13. S-Adenosyl-L-methionine:uroporphyrin-III C-methyltransferase, EC 1.3.1.76
   NAD + Precorrin 2 → NADH + 2 H+ + Sirohydrochlorin  (cytosol)

14. Nicotinate-nucleotide:dimethylbenzimidazole phospho-D-ribosyltransferase, EC 2.4.2.21
   Nicotinate ribonucleotide + Dimethylbenzimidazole → H+ + Niacin + alpha-Ribazole 5'-phosphate  (cytosol)

15. alpha-ribazole 5-phosphate phosphatase, EC 3.1.3.73
   H2O + alpha-Ribazole 5'-phosphate → Phosphate + alpha-Ribazole  (cytosol)